Purine synthesis in Megasphaera nov ERR1022370
Subsystem of AGORA2 Megasphaera nov ERR1022370, a genome-scale metabolic model of Megasphaera nov ERR1022370, version 2.01. It holds 11 reactions and 10 genes.
Reactions are grouped by the subsystem they have in other AGORA2 strains.

- N6-(1,2-Dicarboxyethyl)-AMP <=> AMP + Fumarate in the cytoplasm. adenylsuccinate lyase (EC 4.3.2.2), encoded by ERR1022370.contigs.RAST.CDS.430.
- (S)-2-[5-Amino-1-(5-phospho-D-ribosyl)imidazole-4-carboxamido]succinate <=> 5-Amino-1-(5-Phospho-D-ribosyl)imidazole-4-carboxamide + Fumarate in the cytoplasm. adenylosuccinate lyase (EC 4.3.2.2), encoded by ERR1022370.contigs.RAST.CDS.430.
- 10-Formyltetrahydrofolate + 5-Amino-1-(5-Phospho-D-ribosyl)imidazole-4-carboxamide <=> 5-Formamido-1-(5-phospho-D-ribosyl)imidazole-4-carboxamide + 5,6,7,8-Tetrahydrofolate in the cytoplasm. Phosphoribosylaminoimidazolecarboxamide Formyltransferase (EC 2.1.2.3), encoded by (ERR1022370.contigs.RAST.CDS.1225 or ERR1022370.contigs.RAST.CDS.1745) and (ERR1022370.contigs.RAST.CDS.1745 or ERR1022370.contigs.RAST.CDS.1225).
- H2O + IMP <=> 5-Formamido-1-(5-phospho-D-ribosyl)imidazole-4-carboxamide in the cytoplasm. IMP Cyclohydrolase (EC 2.1.2.3, 3.5.4.10), encoded by (ERR1022370.contigs.RAST.CDS.1745 or ERR1022370.contigs.RAST.CDS.1225) and (ERR1022370.contigs.RAST.CDS.1745 or ERR1022370.contigs.RAST.CDS.1225).
- L-glutamine + H2O + 5-Phospho-alpha-D-ribose 1-diphosphate => L-glutamate + Diphosphate + 5-Phospho-beta-D-ribosylamine in the cytoplasm. Glutamine Phosphoribosyldiphosphate Amidotransferase (EC 2.4.2.14), encoded by ERR1022370.contigs.RAST.CDS.1228.
- ATP + Glycine + 5-Phospho-beta-D-ribosylamine => ADP + N1-(5-Phospho-D-ribosyl)glycinamide + H+ + phosphate in the cytoplasm. phosphoribosylglycinamide synthetase (EC 6.3.4.13), encoded by ERR1022370.contigs.RAST.CDS.1224.
- 10-Formyltetrahydrofolate + N1-(5-Phospho-D-ribosyl)glycinamide => N2-Formyl-N1-(5-phospho-D-ribosyl)glycinamide + H+ + 5,6,7,8-Tetrahydrofolate in the cytoplasm. phosphoribosylglycinamide formyltransferase, irreversible (EC 2.1.2.2), encoded by ERR1022370.contigs.RAST.CDS.1226.
- ATP + N2-Formyl-N1-(5-phospho-D-ribosyl)glycinamide + L-glutamine + H2O => ADP + 2-(Formamido)-N1-(5-phospho-D-ribosyl)acetamidine + L-glutamate + H+ + phosphate in the cytoplasm. Phosphoribosylformylglycinamidine Synthase (EC 6.3.5.3), encoded by ERR1022370.contigs.RAST.CDS.937 and ERR1022370.contigs.RAST.CDS.937 and unknown gene.
- ATP + 2-(Formamido)-N1-(5-phospho-D-ribosyl)acetamidine => ADP + 5-amino-1-(5-phospho-D-ribosyl)imidazole + 2 H+ + phosphate in the cytoplasm. phosphoribosylaminoimidazole synthase (EC 6.3.3.1), encoded by ERR1022370.contigs.RAST.CDS.1227.
- 5-amino-1-(5-phospho-D-ribosyl)imidazole + ATP + Bicarbonate => 5-amino-1-(5-phospho-D-ribosyl)imidazole-4-carboxylate + ADP + H+ + phosphate in the cytoplasm. Phosphoribosylaminoimidazole carboxylase (EC 4.1.1.21), encoded by ERR1022370.contigs.RAST.CDS.1229 and unknown gene.
- 5-amino-1-(5-phospho-D-ribosyl)imidazole-4-carboxylate + L-aspartate + ATP => (S)-2-[5-Amino-1-(5-phospho-D-ribosyl)imidazole-4-carboxamido]succinate + ADP + H+ + phosphate in the cytoplasm. phosphoribosylaminoimidazolesuccinocarboxamide synthase (EC 6.3.2.6), encoded by ERR1022370.contigs.RAST.CDS.1657.